One subsystem of Path2Models BMID000000140360, a genome-scale metabolic model of Rickettsia canadensis str. CA410: 3 reactions and 3 genes.
The model assigns no subsystems; reactions are grouped by the KEGG pathway of their KEGG reaction, so a group may be only a fragment of its pathway. Arrows are two-way because the pipeline did not curate directions.

- Dimethylallyl diphosphate ⇌ Isopentenyl diphosphate in the intracellular. Isopentenyl-diphosphate delta3-delta2-isomerase (EC 5.3.3.2), encoded by RCA_02385.
- Farnesyl diphosphate + 8 Isopentenyl diphosphate ⇌ 8 diphosphate(3-) + Undecaprenyl diphosphate in the intracellular. (2E,6E)-farnesyl-diphosphate:isopentenyl-diphosphate cistransferase (adding 8 isopentenyl units) (EC 2.5.1.31), encoded by RCA_02925.
- Farnesyl diphosphate + 5 Isopentenyl diphosphate ⇌ 5 diphosphate(3-) + all-trans-Octaprenyl diphosphate in the intracellular. (2E,6E)-farnesyl-diphosphate:isopentenyl-diphosphate farnesyltranstransferase (adding 5 isopentenyl units) (EC 2.5.1.90), encoded by RCA_02230.

Genes: RCA_02385, RCA_02925, RCA_02230

Subsystem: Terpenoid backbone biosynthesis